Pathway: Glycolysis / Gluconeogenesis - Mycobacterium tuberculosis variant africanum
KEGG pathway maf00010
Organism: Mycobacterium tuberculosis variant africanum (Prokaryotes > Bacteria > Actinomycetota > Mycobacterium)
The steps and any description are KEGG's general ones. This genome's genes are matched to them by orthology.
Class: Metabolism > Carbohydrate metabolism

Glycolysis (Embden-Meyerhof pathway), glucose => pyruvate (module M00001, complete in this genome):
1. alpha-D-Glucose => alpha-D-Glucose 6-phosphate. ATP + alpha-D-Glucose <=> ADP + alpha-D-Glucose 6-phosphate (R01786, EC 2.7.1.2). Catalysed by glucokinase: MAF_06590. Alternatively: Polyphosphate + alpha-D-Glucose <=> Polyphosphate + alpha-D-Glucose 6-phosphate (R02189, EC 2.7.1.63). Catalysed by polyphosphate glucokinase: ppgK (MAF_27060).
2. alpha-D-Glucose 6-phosphate <=> D-Fructose 6-phosphate (R13199, EC 5.3.1.9). Catalysed by glucose-6-phosphate isomerase: pgi (MAF_09550).
3. D-Fructose 6-phosphate => D-Fructose 1,6-bisphosphate. ATP + D-Fructose 6-phosphate <=> ADP + D-Fructose 1,6-bisphosphate (R00756, EC 2.7.1.11). Catalysed by 6-phosphofructokinase 2: pfkB (MAF_20440); ATP-dependent phosphofructokinase / diphosphate-dependent phosphofructokinase: pfkA (MAF_30160).
4. D-Fructose 1,6-bisphosphate <=> Glycerone phosphate + D-Glyceraldehyde 3-phosphate (R01068, EC 4.1.2.13). Catalysed by fructose-bisphosphate aldolase, class II: fba (MAF_03650).
5. Glycerone phosphate <=> D-Glyceraldehyde 3-phosphate. D-Glyceraldehyde 3-phosphate <=> Glycerone phosphate (R01015, EC 5.3.1.1). Catalysed by triosephosphate isomerase (TIM): tpi (MAF_14600).
6. D-Glyceraldehyde 3-phosphate <=> 3-Phospho-D-glyceroyl phosphate. D-Glyceraldehyde 3-phosphate + Orthophosphate + NAD+ <=> 3-Phospho-D-glyceroyl phosphate + NADH + H+ (R01061, EC 1.2.1.12). Catalysed by glyceraldehyde 3-phosphate dehydrogenase (phosphorylating): gap (MAF_14580).
7. 3-Phospho-D-glyceroyl phosphate <=> 3-Phospho-D-glycerate. ATP + 3-Phospho-D-glycerate <=> ADP + 3-Phospho-D-glyceroyl phosphate (R01512, EC 2.7.2.3). Catalysed by phosphoglycerate kinase: pgk (MAF_14590).
8. 3-Phospho-D-glycerate <=> 2-Phospho-D-glycerate. 2-Phospho-D-glycerate <=> 3-Phospho-D-glycerate (R01518, EC 5.4.2.11). Catalysed by 2,3-bisphosphoglycerate-dependent phosphoglycerate mutase: gpm1 (MAF_04930).
9. 2-Phospho-D-glycerate <=> Phosphoenolpyruvate. 2-Phospho-D-glycerate <=> Phosphoenolpyruvate + H2O (R00658, EC 4.2.1.11). Catalysed by enolase 1/2/3: eno (MAF_10330).
10. Phosphoenolpyruvate => Pyruvate. ATP + Pyruvate <=> ADP + Phosphoenolpyruvate (R00200, EC 2.7.1.40). Catalysed by pyruvate kinase: pykA (MAF_16290).

Gluconeogenesis, oxaloacetate => fructose-6P (module M00003, complete in this genome):
1. Oxaloacetate => Phosphoenolpyruvate. GTP + Oxaloacetate <=> GDP + Phosphoenolpyruvate + CO2 (R00431, EC 4.1.1.32). Catalysed by phosphoenolpyruvate carboxykinase (GTP): pckA (MAF_02120). Alternatively: ITP + Oxaloacetate <=> IDP + Phosphoenolpyruvate + CO2 (R00726, EC 4.1.1.32). Catalysed by phosphoenolpyruvate carboxykinase (GTP): pckA.
2. Phosphoenolpyruvate <=> 2-Phospho-D-glycerate. Reaction R00658 (eno), as in step 9 of module M00001.
3. 2-Phospho-D-glycerate <=> 3-Phospho-D-glycerate. Reaction R01518 (gpm1), as in step 8 of module M00001.
4. 3-Phospho-D-glycerate <=> 3-Phospho-D-glyceroyl phosphate. Reaction R01512 (pgk), as in step 7 of module M00001.
5. 3-Phospho-D-glyceroyl phosphate <=> D-Glyceraldehyde 3-phosphate. Reaction R01061 (gap), as in step 6 of module M00001.
6. D-Glyceraldehyde 3-phosphate <=> Glycerone phosphate. Reaction R01015 (tpi), as in step 5 of module M00001.
7. Glycerone phosphate + D-Glyceraldehyde 3-phosphate <=> D-Fructose 1,6-bisphosphate. Reaction R01068 (fba), as in step 4 of module M00001.
8. D-Fructose 1,6-bisphosphate => D-Fructose 6-phosphate. D-Fructose 1,6-bisphosphate + H2O <=> D-Fructose 6-phosphate + Orthophosphate (R00762, EC 3.1.3.11). Catalysed by fructose-1,6-bisphosphatase II: MAF_11140.

Pyruvate oxidation, pyruvate => acetyl-CoA (module M00307, complete in this genome):
1. Pyruvate + Thiamin diphosphate => 2-(alpha-Hydroxyethyl)thiamine diphosphate. Pyruvate + Thiamin diphosphate <=> 2-(alpha-Hydroxyethyl)thiamine diphosphate + CO2 (R00014, EC 1.2.4.1). Catalysed by pyruvate dehydrogenase E1 component: aceE (MAF_22520).
2. 2-(alpha-Hydroxyethyl)thiamine diphosphate + Enzyme N6-(lipoyl)lysine <=> [Dihydrolipoyllysine-residue acetyltransferase] S-acetyldihydrolipoyllysine + Thiamin diphosphate (R03270, EC 1.2.4.1). Catalysed by pyruvate dehydrogenase E1 component: aceE.
3. [Dihydrolipoyllysine-residue acetyltransferase] S-acetyldihydrolipoyllysine <=> Acetyl-CoA + Enzyme N6-(dihydrolipoyl)lysine. Acetyl-CoA + Enzyme N6-(dihydrolipoyl)lysine <=> CoA + [Dihydrolipoyllysine-residue acetyltransferase] S-acetyldihydrolipoyllysine (R02569, EC 2.3.1.12). Catalysed by pyruvate dehydrogenase E2 component (dihydrolipoyllysine-residue acetyltransferase): sucB (MAF_22260).
* Alternative to steps 1-3: Pyruvate => Acetyl-CoA. Pyruvate + CoA + NAD+ <=> Acetyl-CoA + CO2 + NADH + H+ (R00209, EC 1.2.1.104). Catalysed by pyruvate dehydrogenase E1 component: aceE; dihydrolipoyl dehydrogenase: lpd (MAF_04650); pyruvate dehydrogenase E2 component (dihydrolipoyllysine-residue acetyltransferase): sucB. Alternatively: 2 Reduced ferredoxin + Acetyl-CoA + CO2 + 2 H+ <=> 2 Oxidized ferredoxin + Pyruvate + CoA (R01196, EC 1.2.7.11). Catalysed by 2-oxoglutarate/2-oxoacid ferredoxin oxidoreductase subunit alpha: MAF_24720; 2-oxoglutarate/2-oxoacid ferredoxin oxidoreductase subunit beta: MAF_24710.
4. Enzyme N6-(dihydrolipoyl)lysine <=> Enzyme N6-(lipoyl)lysine. Enzyme N6-(dihydrolipoyl)lysine + NAD+ <=> Enzyme N6-(lipoyl)lysine + NADH + H+ (R07618, EC 1.8.1.4). Catalysed by dihydrolipoyl dehydrogenase: lpd.

Further reactions:
* beta-D-Glucose => beta-D-Glucose 6-phosphate. ATP + beta-D-Glucose <=> ADP + beta-D-Glucose 6-phosphate (R01600, EC 2.7.1.2). Catalysed by glucokinase: MAF_06590.
* beta-D-Glucose => beta-D-Glucose 6-phosphate. Polyphosphate + beta-D-Glucose <=> Polyphosphate + beta-D-Glucose 6-phosphate (R02187, EC 2.7.1.63). Catalysed by polyphosphate glucokinase: ppgK.
* alpha-D-Glucose 6-phosphate <=> beta-D-Glucose 6-phosphate (R02739, EC 5.3.1.9). Catalysed by glucose-6-phosphate isomerase: pgi.
* alpha-D-Glucose 6-phosphate <=> beta-D-Fructose 6-phosphate (R02740, EC 5.3.1.9). Catalysed by glucose-6-phosphate isomerase: pgi.
* D-Fructose 6-phosphate <=> D-Fructose 1,6-bisphosphate. Diphosphate + D-Fructose 6-phosphate <=> Orthophosphate + D-Fructose 1,6-bisphosphate (R00764, EC 2.7.1.90). Catalysed by ATP-dependent phosphofructokinase / diphosphate-dependent phosphofructokinase: pfkA.
* Pyruvate <=> Phosphoenolpyruvate. ATP + Pyruvate + Orthophosphate <=> AMP + Phosphoenolpyruvate + Diphosphate (R00206, EC 2.7.9.1). Catalysed by pyruvate, orthophosphate dikinase: ppdK (MAF_11430).
* Acetate => Acetyl-CoA. ATP + Acetate + CoA <=> AMP + Diphosphate + Acetyl-CoA (R00235, EC 6.2.1.1). Catalysed by acetyl-CoA synthetase: acs (MAF_36740).
* Acetaldehyde <=> Acetate. Acetaldehyde + NAD+ + H2O <=> Acetate + NADH + H+ (R00710, EC 1.2.1.3). Catalysed by aldehyde dehydrogenase (NAD+): MAF_01470, aldA (MAF_07800).
* Acetaldehyde <=> Acetate. Acetaldehyde + NADP+ + H2O <=> Acetate + NADPH + H+ (R00711, EC 1.2.1.-). Catalysed by aldehyde dehydrogenase: MAF_04610.
* Ethanol <=> Acetaldehyde. Ethanol + NADP+ <=> Acetaldehyde + NADPH + H+ (R00746, EC 1.1.1.2). Catalysed by alcohol dehydrogenase (NADP+): adhC (MAF_30520).
* Ethanol <=> Acetaldehyde. Ethanol + NAD+ <=> Acetaldehyde + NADH + H+ (R00754, EC 1.1.1.1). Catalysed by alcohol dehydrogenase: adh (MAF_15570); S-(hydroxymethyl)glutathione dehydrogenase / alcohol dehydrogenase: adhB (MAF_07730); alcohol dehydrogenase, propanol-preferring: adhA (MAF_18840).
* D-Glucose 1-phosphate <=> alpha-D-Glucose 6-phosphate (R00959, EC 5.4.2.2). Catalysed by phosphoglucomutase: pgmA (MAF_30750).

Modules complete in this genome:
* Glycolysis, core module involving three-carbon compounds (M00002)
* Gluconeogenesis, oxaloacetate => fructose-6P (M00003)
* Glycolysis (Embden-Meyerhof pathway), glucose => pyruvate (M00001)
* Pyruvate oxidation, pyruvate => acetyl-CoA (M00307)
